A KEGG organism pathway
Organism: Xanthomonas citri pv. citri NT17 (Prokaryotes > Bacteria > other Gammaproteobacteria > Xanthomonas)
Genes are placed on KEGG's reference pathway by orthology. The organism may not use every step.

Reaction sequence 1
1. Pyruvate => (S)-2-Acetolactate. (S)-2-Acetolactate + CO2 <=> 2 Pyruvate (R00226, EC 2.2.1.6). Catalysed by acetolactate synthase I/II/III large subunit: J169_03635; acetolactate synthase II small subunit: J169_03636.
2. (S)-2-Acetolactate <=> 3-Hydroxy-3-methyl-2-oxobutanoic acid (R05071, EC 1.1.1.86). Catalysed by ketol-acid reductoisomerase: J169_03634.
3. 3-Hydroxy-3-methyl-2-oxobutanoic acid => (R)-2,3-Dihydroxy-3-methylbutanoate. (R)-2,3-Dihydroxy-3-methylbutanoate + NADP+ <=> 3-Hydroxy-3-methyl-2-oxobutanoic acid + NADPH + H+ (R04440, EC 1.1.1.86). Catalysed by ketol-acid reductoisomerase: J169_03634.
* Alternative to steps 2-3: (S)-2-Acetolactate => (R)-2,3-Dihydroxy-3-methylbutanoate. (R)-2,3-Dihydroxy-3-methylbutanoate + NADP+ <=> (S)-2-Acetolactate + NADPH + H+ (R04439, EC 1.1.1.86). Catalysed by ketol-acid reductoisomerase: J169_03634.
4. (R)-2,3-Dihydroxy-3-methylbutanoate => 3-Methyl-2-oxobutanoic acid. (R)-2,3-Dihydroxy-3-methylbutanoate <=> 3-Methyl-2-oxobutanoic acid + H2O (R04441, EC 4.2.1.9). Catalysed by dihydroxy-acid dehydratase: J169_00462.
5. 3-Methyl-2-oxobutanoic acid <=> L-Valine. L-Valine + 2-Oxoglutarate <=> 3-Methyl-2-oxobutanoic acid + L-Glutamate (R01214, EC 2.6.1.42). Catalysed by branched-chain amino acid aminotransferase: J169_01049.
6. New starting compound: 2-Oxobutanoate => (S)-2-Aceto-2-hydroxybutanoate. Pyruvate + 2-Oxobutanoate <=> (S)-2-Aceto-2-hydroxybutanoate + CO2 (R08648, EC 2.2.1.6). Catalysed by acetolactate synthase I/II/III large subunit: J169_03635; acetolactate synthase II small subunit: J169_03636.
7. (S)-2-Aceto-2-hydroxybutanoate <=> (R)-3-Hydroxy-3-methyl-2-oxopentanoate (R05069, EC 1.1.1.86). Catalysed by ketol-acid reductoisomerase: J169_03634.
8. (R)-3-Hydroxy-3-methyl-2-oxopentanoate => (R)-2,3-Dihydroxy-3-methylpentanoate. (R)-2,3-Dihydroxy-3-methylpentanoate + NADP+ <=> (R)-3-Hydroxy-3-methyl-2-oxopentanoate + NADPH + H+ (R05068, EC 1.1.1.86). Catalysed by ketol-acid reductoisomerase: J169_03634.
9. (R)-2,3-Dihydroxy-3-methylpentanoate => (S)-3-Methyl-2-oxopentanoic acid. (R)-2,3-Dihydroxy-3-methylpentanoate <=> (S)-3-Methyl-2-oxopentanoic acid + H2O (R05070, EC 4.2.1.9). Catalysed by dihydroxy-acid dehydratase: J169_00462.
10. (S)-3-Methyl-2-oxopentanoic acid <=> L-Isoleucine. L-Isoleucine + 2-Oxoglutarate <=> (S)-3-Methyl-2-oxopentanoic acid + L-Glutamate (R02199, EC 2.6.1.42). Catalysed by branched-chain amino acid aminotransferase: J169_01049.

Reaction sequence 2
1. L-Aspartate => 4-Phospho-L-aspartate. ATP + L-Aspartate <=> ADP + 4-Phospho-L-aspartate (R00480, EC 2.7.2.4). Catalysed by bifunctional aspartokinase / homoserine dehydrogenase 1: J169_01973; bifunctional diaminopimelate decarboxylase / aspartate kinase: J169_03094.
2. 4-Phospho-L-aspartate => L-Aspartate 4-semialdehyde. L-Aspartate 4-semialdehyde + Orthophosphate + NADP+ <=> 4-Phospho-L-aspartate + NADPH + H+ (R02291, EC 1.2.1.11). Catalysed by aspartate-semialdehyde dehydrogenase: J169_02903.
3. L-Aspartate 4-semialdehyde => (2S,4S)-4-Hydroxy-2,3,4,5-tetrahydrodipicolinate. L-Aspartate 4-semialdehyde + Pyruvate <=> (2S,4S)-4-Hydroxy-2,3,4,5-tetrahydrodipicolinate + H2O (R10147, EC 4.3.3.7). Catalysed by 4-hydroxy-tetrahydrodipicolinate synthase: J169_01911.
4. (2S,4S)-4-Hydroxy-2,3,4,5-tetrahydrodipicolinate => 2,3,4,5-Tetrahydrodipicolinate. 2,3,4,5-Tetrahydrodipicolinate + NAD+ + H2O <=> (2S,4S)-4-Hydroxy-2,3,4,5-tetrahydrodipicolinate + NADH + H+ (R04198, EC 1.17.1.8). Catalysed by 4-hydroxy-tetrahydrodipicolinate reductase: J169_02013. Alternatively: 2,3,4,5-Tetrahydrodipicolinate + NADP+ + H2O <=> (2S,4S)-4-Hydroxy-2,3,4,5-tetrahydrodipicolinate + NADPH + H+ (R04199, EC 1.17.1.8). Catalysed by 4-hydroxy-tetrahydrodipicolinate reductase: J169_02013.
5. 2,3,4,5-Tetrahydrodipicolinate => N-Succinyl-2-L-amino-6-oxoheptanedioate. Succinyl-CoA + 2,3,4,5-Tetrahydrodipicolinate + H2O <=> CoA + N-Succinyl-2-L-amino-6-oxoheptanedioate (R04365, EC 2.3.1.117). Catalysed by 2,3,4,5-tetrahydropyridine-2,6-dicarboxylate N-succinyltransferase: J169_01573.
6. N-Succinyl-2-L-amino-6-oxoheptanedioate => N-Succinyl-LL-2,6-diaminoheptanedioate. N-Succinyl-LL-2,6-diaminoheptanedioate + 2-Oxoglutarate <=> N-Succinyl-2-L-amino-6-oxoheptanedioate + L-Glutamate (R04475, EC 2.6.1.17). Catalysed by acetylornithine/N-succinyldiaminopimelate aminotransferase: J169_03611.
7. N-Succinyl-LL-2,6-diaminoheptanedioate => LL-2,6-Diaminoheptanedioate. N-Succinyl-LL-2,6-diaminoheptanedioate + H2O <=> Succinate + LL-2,6-Diaminoheptanedioate (R02734, EC 3.5.1.18). Catalysed by succinyl-diaminopimelate desuccinylase: J169_01575.
8. LL-2,6-Diaminoheptanedioate <=> meso-2,6-Diaminoheptanedioate (R02735, EC 5.1.1.7). Catalysed by diaminopimelate epimerase: J169_00751.
9. meso-2,6-Diaminoheptanedioate => L-Lysine. meso-2,6-Diaminoheptanedioate <=> L-Lysine + CO2 (R00451, EC 4.1.1.20). Catalysed by diaminopimelate decarboxylase: J169_03361; bifunctional diaminopimelate decarboxylase / aspartate kinase: J169_03094.

Reaction sequence 3
1. 5-Phospho-alpha-D-ribose 1-diphosphate => 1-(5-Phospho-D-ribosyl)-ATP. 1-(5-Phospho-D-ribosyl)-ATP + Diphosphate <=> ATP + 5-Phospho-alpha-D-ribose 1-diphosphate (R01071, EC 2.4.2.17). Catalysed by ATP phosphoribosyltransferase: J169_01981.
2. 1-(5-Phospho-D-ribosyl)-ATP => Phosphoribosyl-AMP. 1-(5-Phospho-D-ribosyl)-ATP + H2O <=> Phosphoribosyl-AMP + Diphosphate (R04035, EC 3.6.1.31). Catalysed by phosphoribosyl-AMP cyclohydrolase / phosphoribosyl-ATP pyrophosphohydrolase: J169_01988.
3. Phosphoribosyl-AMP => 5-(5-Phospho-D-ribosylaminoformimino)-1-(5-phosphoribosyl)-imidazole-4-carboxamide. Phosphoribosyl-AMP + H2O <=> 5-(5-Phospho-D-ribosylaminoformimino)-1-(5-phosphoribosyl)-imidazole-4-carboxamide (R04037, EC 3.5.4.19). Catalysed by phosphoribosyl-AMP cyclohydrolase / phosphoribosyl-ATP pyrophosphohydrolase: J169_01988.
4. 5-(5-Phospho-D-ribosylaminoformimino)-1-(5-phosphoribosyl)-imidazole-4-carboxamide <=> N-(5'-Phospho-D-1'-ribulosylformimino)-5-amino-1-(5''-phospho-D-ribosyl)-4-imidazolecarboxamide (R04640, EC 5.3.1.16). Catalysed by phosphoribosylformimino-5-aminoimidazole carboxamide ribotide isomerase: J169_01986.
5. N-(5'-Phospho-D-1'-ribulosylformimino)-5-amino-1-(5''-phospho-D-ribosyl)-4-imidazolecarboxamide => D-erythro-1-(Imidazol-4-yl)glycerol 3-phosphate. N-(5'-Phospho-D-1'-ribulosylformimino)-5-amino-1-(5''-phospho-D-ribosyl)-4-imidazolecarboxamide + L-Glutamine <=> D-erythro-1-(Imidazol-4-yl)glycerol 3-phosphate + 1-(5'-Phosphoribosyl)-5-amino-4-imidazolecarboxamide + L-Glutamate (R04558, EC 4.3.2.10). Catalysed by imidazole glycerol-phosphate synthase subunit HisF: J169_01987; imidazole glycerol-phosphate synthase subunit HisH: J169_01985.
6. D-erythro-1-(Imidazol-4-yl)glycerol 3-phosphate => 3-(Imidazol-4-yl)-2-oxopropyl phosphate. D-erythro-1-(Imidazol-4-yl)glycerol 3-phosphate <=> 3-(Imidazol-4-yl)-2-oxopropyl phosphate + H2O (R03457, EC 4.2.1.19). Catalysed by imidazoleglycerol-phosphate dehydratase / histidinol-phosphatase: J169_01984.
7. 3-(Imidazol-4-yl)-2-oxopropyl phosphate => L-Histidinol phosphate. L-Histidinol phosphate + 2-Oxoglutarate <=> 3-(Imidazol-4-yl)-2-oxopropyl phosphate + L-Glutamate (R03243, EC 2.6.1.9). Catalysed by histidinol-phosphate aminotransferase: J169_01777, J169_01983, J169_03605.
8. L-Histidinol phosphate => L-Histidinol. L-Histidinol phosphate + H2O <=> L-Histidinol + Orthophosphate (R03013, EC 3.1.3.15). Catalysed by imidazoleglycerol-phosphate dehydratase / histidinol-phosphatase: J169_01984.
9. L-Histidinol => L-Histidinal. L-Histidinol + NAD+ <=> L-Histidinal + NADH + H+ (R03012, EC 1.1.1.23). Catalysed by histidinol dehydrogenase: J169_01982.
10. L-Histidinal => L-Histidine. L-Histidinal + H2O + NAD+ <=> L-Histidine + NADH + H+ (R01163, EC 1.1.1.23). Catalysed by histidinol dehydrogenase: J169_01982.

Reaction sequence 4
1. L-Glutamate => N-Acetyl-L-glutamate. Acetyl-CoA + L-Glutamate <=> CoA + N-Acetyl-L-glutamate (R00259, EC 2.3.1.1). Catalysed by bifunctional N-acetylglutamate synthase/kinase: J169_02518.
2. N-Acetyl-L-glutamate => N-Acetyl-L-glutamate 5-phosphate. ATP + N-Acetyl-L-glutamate <=> ADP + N-Acetyl-L-glutamate 5-phosphate (R02649, EC 2.7.2.8). Catalysed by bifunctional N-acetylglutamate synthase/kinase: J169_02518.
3. N-Acetyl-L-glutamate 5-phosphate => N-Acetyl-L-glutamate 5-semialdehyde. N-Acetyl-L-glutamate 5-semialdehyde + Orthophosphate + NADP+ <=> N-Acetyl-L-glutamate 5-phosphate + NADPH + H+ (R03443, EC 1.2.1.38). Catalysed by N-acetyl-gamma-glutamyl-phosphate reductase: J169_02516.
4. N-Acetyl-L-glutamate 5-semialdehyde => N-Acetylornithine. N-Acetylornithine + 2-Oxoglutarate <=> N-Acetyl-L-glutamate 5-semialdehyde + L-Glutamate (R02283, EC 2.6.1.11). Catalysed by acetylornithine/N-succinyldiaminopimelate aminotransferase: J169_03611.
5. N-Acetylornithine + Carbamoyl phosphate => N-Acetyl-L-citrulline. Carbamoyl phosphate + N-Acetylornithine <=> Orthophosphate + N-Acetyl-L-citrulline (R07245, EC 2.1.3.9). Catalysed by N-acetylornithine carbamoyltransferase: J169_02522.
6. N-Acetyl-L-citrulline => L-Citrulline. N-Acetyl-L-citrulline + H2O <=> Acetate + L-Citrulline (R09107, EC 3.5.1.16). Catalysed by acetylornithine deacetylase: J169_02519.
7. L-Citrulline + L-Aspartate => N-(L-Arginino)succinate. ATP + L-Citrulline + L-Aspartate <=> AMP + Diphosphate + N-(L-Arginino)succinate (R01954, EC 6.3.4.5). Catalysed by argininosuccinate synthase: J169_02521.
8. N-(L-Arginino)succinate => L-Arginine + Fumarate. N-(L-Arginino)succinate <=> Fumarate + L-Arginine (R01086, EC 4.3.2.1). Catalysed by argininosuccinate lyase: J169_02515.

Reaction sequence 5
1. Phosphoenolpyruvate + D-Erythrose 4-phosphate => 2-Dehydro-3-deoxy-D-arabino-heptonate 7-phosphate. Phosphoenolpyruvate + D-Erythrose 4-phosphate + H2O <=> 2-Dehydro-3-deoxy-D-arabino-heptonate 7-phosphate + Orthophosphate (R01826, EC 2.5.1.54). Catalysed by 3-deoxy-7-phosphoheptulonate synthase: J169_00663, J169_01123.
2. 2-Dehydro-3-deoxy-D-arabino-heptonate 7-phosphate => 3-Dehydroquinate. 2-Dehydro-3-deoxy-D-arabino-heptonate 7-phosphate <=> 3-Dehydroquinate + Orthophosphate (R03083, EC 4.2.3.4). Catalysed by 3-dehydroquinate synthase: J169_03195.
3. 3-Dehydroquinate => 3-Dehydroshikimate. 3-Dehydroquinate <=> 3-Dehydroshikimate + H2O (R03084, EC 4.2.1.10). Catalysed by 3-dehydroquinate dehydratase I: J169_04380; 3-dehydroquinate dehydratase II: J169_00650.
4. 3-Dehydroshikimate => Shikimate. Shikimate + NADP+ <=> 3-Dehydroshikimate + NADPH + H+ (R02413, EC 1.1.1.25). Catalysed by shikimate dehydrogenase: J169_04209.
5. Shikimate => Shikimate 3-phosphate. ATP + Shikimate <=> ADP + Shikimate 3-phosphate (R02412, EC 2.7.1.71). Catalysed by shikimate kinase: J169_03194.
6. Shikimate 3-phosphate => 5-O-(1-Carboxyvinyl)-3-phosphoshikimate. Phosphoenolpyruvate + Shikimate 3-phosphate <=> Orthophosphate + 5-O-(1-Carboxyvinyl)-3-phosphoshikimate (R03460, EC 2.5.1.19). Catalysed by 3-phosphoshikimate 1-carboxyvinyltransferase: J169_01800.
7. 5-O-(1-Carboxyvinyl)-3-phosphoshikimate => Chorismate. 5-O-(1-Carboxyvinyl)-3-phosphoshikimate <=> Chorismate + Orthophosphate (R01714, EC 4.2.3.5). Catalysed by chorismate synthase: J169_02905.

Reaction sequence 6
1. Chorismate => Anthranilate. Chorismate + Ammonia <=> Anthranilate + Pyruvate + H2O (R00985, EC 4.1.3.27). Catalysed by anthranilate synthase component I: J169_00595; anthranilate synthase component II: J169_00597. Alternatively: Chorismate + L-Glutamine <=> Anthranilate + Pyruvate + L-Glutamate (R00986, EC 4.1.3.27). Catalysed by anthranilate synthase component I: J169_00595; anthranilate synthase component II: J169_00597.
2. Anthranilate => N-(5-Phospho-D-ribosyl)anthranilate. N-(5-Phospho-D-ribosyl)anthranilate + Diphosphate <=> Anthranilate + 5-Phospho-alpha-D-ribose 1-diphosphate (R01073, EC 2.4.2.18). Catalysed by anthranilate phosphoribosyltransferase: J169_00599.
3. N-(5-Phospho-D-ribosyl)anthranilate <=> 1-(2-Carboxyphenylamino)-1-deoxy-D-ribulose 5-phosphate (R03509, EC 5.3.1.24). Catalysed by phosphoribosylanthranilate isomerase: J169_02898.
4. 1-(2-Carboxyphenylamino)-1-deoxy-D-ribulose 5-phosphate => Indoleglycerol phosphate. 1-(2-Carboxyphenylamino)-1-deoxy-D-ribulose 5-phosphate <=> Indoleglycerol phosphate + CO2 + H2O (R03508, EC 4.1.1.48). Catalysed by indole-3-glycerol phosphate synthase: J169_00600.
5. Indoleglycerol phosphate => L-Tryptophan. L-Serine + Indoleglycerol phosphate <=> L-Tryptophan + D-Glyceraldehyde 3-phosphate + H2O (R02722, EC 4.2.1.20). Catalysed by tryptophan synthase alpha chain: J169_02894; tryptophan synthase beta chain: J169_02896.

Reaction sequence 7
1. Glycerone phosphate <=> D-Glyceraldehyde 3-phosphate. D-Glyceraldehyde 3-phosphate <=> Glycerone phosphate (R01015, EC 5.3.1.1). Catalysed by triosephosphate isomerase (TIM): J169_02885.
2. D-Glyceraldehyde 3-phosphate <=> 3-Phospho-D-glyceroyl phosphate. D-Glyceraldehyde 3-phosphate + Orthophosphate + NAD+ <=> 3-Phospho-D-glyceroyl phosphate + NADH + H+ (R01061, EC 1.2.1.12). Catalysed by glyceraldehyde 3-phosphate dehydrogenase (phosphorylating): J169_03534.
3. 3-Phospho-D-glyceroyl phosphate <=> 3-Phospho-D-glycerate. ATP + 3-Phospho-D-glycerate <=> ADP + 3-Phospho-D-glyceroyl phosphate (R01512, EC 2.7.2.3). Catalysed by phosphoglycerate kinase: J169_03529.
4. 3-Phospho-D-glycerate <=> 2-Phospho-D-glycerate. 2-Phospho-D-glycerate <=> 3-Phospho-D-glycerate (R01518, EC 5.4.2.11). Catalysed by 2,3-bisphosphoglycerate-dependent phosphoglycerate mutase: J169_03055.
5. 2-Phospho-D-glycerate <=> Phosphoenolpyruvate. 2-Phospho-D-glycerate <=> Phosphoenolpyruvate + H2O (R00658, EC 4.2.1.11). Catalysed by enolase 1/2/3: J169_01870.
6. Phosphoenolpyruvate => Pyruvate. ATP + Pyruvate <=> ADP + Phosphoenolpyruvate (R00200, EC 2.7.1.40). Catalysed by pyruvate kinase: J169_03527.

Reaction sequence 8
1. L-Aspartate => 4-Phospho-L-aspartate. Reaction R00480 (J169_01973, J169_03094), as in step 1 of reaction sequence 2.
2. 4-Phospho-L-aspartate => L-Aspartate 4-semialdehyde. Reaction R02291 (J169_02903), as in step 2 of reaction sequence 2.
3. L-Aspartate 4-semialdehyde => L-Homoserine. L-Homoserine + NAD+ <=> L-Aspartate 4-semialdehyde + NADH + H+ (R01773, EC 1.1.1.3). Catalysed by homoserine dehydrogenase: J169_03222; bifunctional aspartokinase / homoserine dehydrogenase 1: J169_01973. Alternatively: L-Homoserine + NADP+ <=> L-Aspartate 4-semialdehyde + NADPH + H+ (R01775, EC 1.1.1.3). Catalysed by homoserine dehydrogenase: J169_03222; bifunctional aspartokinase / homoserine dehydrogenase 1: J169_01973.
4. L-Homoserine => O-Phospho-L-homoserine. ATP + L-Homoserine <=> ADP + O-Phospho-L-homoserine (R01771, EC 2.7.1.39). Catalysed by homoserine kinase: J169_01974.
5. O-Phospho-L-homoserine => L-Threonine. O-Phospho-L-homoserine + H2O <=> L-Threonine + Orthophosphate (R01466, EC 4.2.3.1). Catalysed by threonine synthase: J169_01976.

Reaction sequence 9
1. D-Fructose 6-phosphate + D-Glyceraldehyde 3-phosphate <=> D-Erythrose 4-phosphate + D-Xylulose 5-phosphate (R01067, EC 2.2.1.1). Catalysed by transketolase: J169_03554.
2. D-Erythrose 4-phosphate + D-Fructose 6-phosphate <=> Sedoheptulose 7-phosphate + D-Glyceraldehyde 3-phosphate. Sedoheptulose 7-phosphate + D-Glyceraldehyde 3-phosphate <=> D-Erythrose 4-phosphate + D-Fructose 6-phosphate (R08575, EC 2.2.1.2). Catalysed by transaldolase: J169_01025.
3. Sedoheptulose 7-phosphate + D-Glyceraldehyde 3-phosphate <=> D-Ribose 5-phosphate + D-Xylulose 5-phosphate (R01641, EC 2.2.1.1). Catalysed by transketolase: J169_03554.
4. D-Xylulose 5-phosphate <=> D-Ribulose 5-phosphate. D-Ribulose 5-phosphate <=> D-Xylulose 5-phosphate (R01529, EC 5.1.3.1). Catalysed by ribulose-phosphate 3-epimerase: J169_00592.
5. D-Ribulose 5-phosphate <=> D-Ribose 5-phosphate. D-Ribose 5-phosphate <=> D-Ribulose 5-phosphate (R01056, EC 5.3.1.6). Catalysed by ribose 5-phosphate isomerase A: J169_03595; ribose 5-phosphate isomerase B: J169_00282.

Reaction sequence 10
1. Oxaloacetate + Acetyl-CoA => Citrate. Citrate + CoA <=> Acetyl-CoA + H2O + Oxaloacetate (R00351, EC 2.3.3.1, 2.3.3.5). Catalysed by citrate synthase: J169_03571; 2-methylcitrate synthase: J169_01268.
2. Citrate => Isocitrate. Citrate <=> cis-Aconitate + H2O (R01325, EC 4.2.1.3). Catalysed by aconitate hydratase: J169_02035; aconitate hydratase 2 / 2-methylisocitrate dehydratase: J169_02038. Then: Isocitrate <=> cis-Aconitate + H2O (R01900, EC 4.2.1.3). Catalysed by aconitate hydratase: J169_02035; aconitate hydratase 2 / 2-methylisocitrate dehydratase: J169_02038. Alternatively: Citrate <=> Isocitrate (R01324, EC 4.2.1.3). Catalysed by aconitate hydratase: J169_02035; aconitate hydratase 2 / 2-methylisocitrate dehydratase: J169_02038.
3. Isocitrate => 2-Oxoglutarate. Isocitrate + NADP+ <=> Oxalosuccinate + NADPH + H+ (R01899, EC 1.1.1.42). Catalysed by isocitrate dehydrogenase: J169_04010. Then: Oxalosuccinate <=> 2-Oxoglutarate + CO2 (R00268, EC 1.1.1.42). Catalysed by isocitrate dehydrogenase: J169_04010. Alternatively: Isocitrate + NADP+ <=> 2-Oxoglutarate + CO2 + NADPH + H+ (R00267, EC 1.1.1.42). Catalysed by isocitrate dehydrogenase: J169_04010. Alternatively: Isocitrate + NAD+ <=> 2-Oxoglutarate + CO2 + NADH + H+ (R00709, EC 1.1.1.41). Catalysed by isocitrate dehydrogenase (NAD+): J169_01169.

Reaction sequence 11
1. Chorismate <=> Prephenate (R01715, EC 5.4.99.5). Catalysed by chorismate mutase: J169_03829; chorismate mutase / prephenate dehydratase: J169_01799.
2. Prephenate => Phenylpyruvate. Prephenate <=> Phenylpyruvate + H2O + CO2 (R01373, EC 4.2.1.51, 4.2.1.91). Catalysed by cyclohexadienyl dehydratase: J169_00715; chorismate mutase / prephenate dehydratase: J169_01799.
3. Phenylpyruvate => L-Phenylalanine. L-Phenylalanine + 2-Oxoglutarate <=> Phenylpyruvate + L-Glutamate (R00694, EC 2.6.1.57, 2.6.1.9). Catalysed by histidinol-phosphate aminotransferase: J169_01777, J169_01983, J169_03605; aromatic-amino-acid transaminase: J169_00235.

Reaction sequence 12
1. Chorismate => Prephenate. Reaction R01715 (J169_03829, J169_01799), as in step 1 of reaction sequence 11.
2. Prephenate => 3-(4-Hydroxyphenyl)pyruvate. Prephenate + NAD+ <=> 3-(4-Hydroxyphenyl)pyruvate + CO2 + NADH + H+ (R01728, EC 1.3.1.12). Catalysed by prephenate dehydrogenase: J169_01672.
3. 3-(4-Hydroxyphenyl)pyruvate => L-Tyrosine. L-Tyrosine + 2-Oxoglutarate <=> 3-(4-Hydroxyphenyl)pyruvate + L-Glutamate (R00734, EC 2.6.1.57, 2.6.1.9). Catalysed by histidinol-phosphate aminotransferase: J169_01777, J169_01983, J169_03605; aromatic-amino-acid transaminase: J169_00235.

Reaction sequence 13
1. L-Glutamate => L-Glutamyl 5-phosphate. ATP + L-Glutamate <=> ADP + L-Glutamyl 5-phosphate (R00239, EC 2.7.2.11). Catalysed by glutamate 5-kinase: J169_02513.
2. L-Glutamyl 5-phosphate => L-Glutamate 5-semialdehyde. L-Glutamate 5-semialdehyde + Orthophosphate + NADP+ <=> L-Glutamyl 5-phosphate + NADPH + H+ (R03313, EC 1.2.1.41). Catalysed by glutamate-5-semialdehyde dehydrogenase: J169_02512.
3. L-Glutamate 5-semialdehyde => (S)-1-Pyrroline-5-carboxylate. L-Glutamate 5-semialdehyde <=> (S)-1-Pyrroline-5-carboxylate + H2O (R03314). Non-enzymatic.
4. (S)-1-Pyrroline-5-carboxylate => L-Proline. L-Proline + NADP+ <=> (S)-1-Pyrroline-5-carboxylate + NADPH + H+ (R01251, EC 1.5.1.2). Catalysed by pyrroline-5-carboxylate reductase: J169_03109.

Reaction sequence 14
1. L-Serine + L-Homocysteine => L-Cystathionine. L-Serine + L-Homocysteine <=> L-Cystathionine + H2O (R01290, EC 4.2.1.22). Catalysed by cystathionine beta-synthase: J169_03786.
2. L-Cystathionine => L-Cysteine. L-Cystathionine + H2O <=> L-Cysteine + Ammonia + 2-Oxobutanoate (R01001, EC 4.4.1.1). Catalysed by cystathionine gamma-lyase: J169_03785.

Reaction sequence 15 (genes listed for only part of it)
1. L-Aspartate => 4-Phospho-L-aspartate. Reaction R00480 (J169_01973, J169_03094), as in step 1 of reaction sequence 2.
2. 4-Phospho-L-aspartate => L-Aspartate 4-semialdehyde. Reaction R02291 (J169_02903), as in step 2 of reaction sequence 2.
3. L-Aspartate 4-semialdehyde => L-Homoserine. Reaction R01773 (J169_03222, J169_01973), as in step 3 of reaction sequence 8. Alternatively: Reaction R01775 (J169_03222, J169_01973), as in step 3 of reaction sequence 8.
4. L-Homoserine => O-Succinyl-L-homoserine. Succinyl-CoA + L-Homoserine <=> CoA + O-Succinyl-L-homoserine (R01777, EC 2.3.1.46). Catalysed by homoserine O-acetyltransferase/O-succinyltransferase: J169_02502, J169_03224.
5. O-Succinyl-L-homoserine => L-Cystathionine. O-Succinyl-L-homoserine + L-Cysteine <=> L-Cystathionine + Succinate (R03260, EC 2.5.1.48). Catalysed by cystathionine gamma-synthase: J169_03223.
6. From the product of step 3: L-Homoserine => O-Phospho-L-homoserine. Reaction R01771 (J169_01974), as in step 4 of reaction sequence 8.
7. O-Phospho-L-homoserine => L-Cystathionine. Reaction R13363. No gene is listed for this step.
8. L-Cystathionine => L-Homocysteine. Reaction R01286. No gene is listed for this step.
9. L-Homocysteine => L-Methionine. 5-Methyltetrahydrofolate + L-Homocysteine <=> Tetrahydrofolate + L-Methionine (R00946, EC 2.1.1.13). Catalysed by 5-methyltetrahydrofolate--homocysteine methyltransferase: J169_01709, J169_01710. Alternatively: 5-Methyltetrahydropteroyltri-L-glutamate + L-Homocysteine <=> Tetrahydropteroyltri-L-glutamate + L-Methionine (R04405, EC 2.1.1.14). Catalysed by 5-methyltetrahydropteroyltriglutamate--homocysteine methyltransferase: J169_00451.

Reaction sequence 16 (genes listed for only part of it)
1. Pyruvate => (R)-2-Methylmalate. Reaction R07399. No gene is listed for this step.
2. (R)-2-Methylmalate => 2-Methylmaleate. (R)-2-Methylmalate <=> 2-Methylmaleate + H2O (R03896, EC 4.2.1.35). Catalysed by 3-isopropylmalate/(R)-2-methylmalate dehydratase large subunit: J169_03641; 3-isopropylmalate/(R)-2-methylmalate dehydratase small subunit: J169_03640.
3. 2-Methylmaleate => D-erythro-3-Methylmalate. 2-Methylmaleate + H2O <=> D-erythro-3-Methylmalate (R03898, EC 4.2.1.35). Catalysed by 3-isopropylmalate/(R)-2-methylmalate dehydratase large subunit: J169_03641; 3-isopropylmalate/(R)-2-methylmalate dehydratase small subunit: J169_03640.
4. D-erythro-3-Methylmalate => 2-Oxobutanoate. 2-Oxobutanoate + CO2 + NADH + H+ <=> D-erythro-3-Methylmalate + NAD+ (R00994, EC 1.1.1.85). Catalysed by 3-isopropylmalate dehydrogenase: J169_03639.

Reaction sequence 17 (genes listed for only part of it)
1. 3-Phospho-D-glycerate <=> 3-Phosphonooxypyruvate. 3-Phospho-D-glycerate + NAD+ <=> 3-Phosphonooxypyruvate + NADH + H+ (R01513, EC 1.1.1.95). Catalysed by D-3-phosphoglycerate dehydrogenase / 2-oxoglutarate reductase: J169_00131, J169_01997.
2. 3-Phosphonooxypyruvate <=> O-Phospho-L-serine. O-Phospho-L-serine + 2-Oxoglutarate <=> 3-Phosphonooxypyruvate + L-Glutamate (R04173, EC 2.6.1.52). Catalysed by phosphoserine aminotransferase: J169_01798.
3. O-Phospho-L-serine => L-Serine. Reaction R00582. No gene is listed for this step.

Further reactions
* L-Threonine => 2-Oxobutanoate. L-Threonine <=> 2-Oxobutanoate + Ammonia (R00996, EC 4.3.1.19). Catalysed by threonine dehydratase: J169_00497, J169_03637.
* L-Methionine => S-Adenosyl-L-methionine. Orthophosphate + Diphosphate + S-Adenosyl-L-methionine <=> ATP + L-Methionine + H2O (R00177, EC 2.5.1.6). Catalysed by S-adenosylmethionine synthetase: J169_00935.
* N-Acetylornithine => L-Ornithine. N-Acetylornithine + H2O <=> Acetate + L-Ornithine (R00669, EC 3.5.1.16). Catalysed by acetylornithine deacetylase: J169_02519.
* L-Arginine => L-Ornithine + Urea. L-Arginine + H2O <=> L-Ornithine + Urea (R00551, EC 3.5.3.1). Catalysed by arginase: J169_04185.
* D-Fructose 6-phosphate <=> D-Fructose 1,6-bisphosphate. ATP + D-Fructose 6-phosphate <=> ADP + D-Fructose 1,6-bisphosphate (R00756, EC 2.7.1.11). Catalysed by ATP-dependent phosphofructokinase / diphosphate-dependent phosphofructokinase: J169_03620.
* D-Fructose 1,6-bisphosphate <=> D-Glyceraldehyde 3-phosphate. D-Fructose 1,6-bisphosphate <=> Glycerone phosphate + D-Glyceraldehyde 3-phosphate (R01068, EC 4.1.2.13). Catalysed by fructose-bisphosphate aldolase, class I: J169_03526.
* Prephenate => L-Arogenate. Oxaloacetate + L-Arogenate <=> L-Aspartate + Prephenate (R01731, EC 2.6.1.57). Catalysed by aromatic-amino-acid transaminase: J169_00235.
* L-Arogenate => L-Phenylalanine. L-Arogenate <=> L-Phenylalanine + H2O + CO2 (R00691, EC 4.2.1.51, 4.2.1.91). Catalysed by cyclohexadienyl dehydratase: J169_00715; chorismate mutase / prephenate dehydratase: J169_01799.
* O-Acetyl-L-serine + Hydrogen sulfide => L-Cysteine. O-Acetyl-L-serine + Hydrogen sulfide <=> L-Cysteine + Acetate (R00897, EC 2.5.1.47). Catalysed by cysteine synthase: J169_03523, J169_03810.
* D-Ribose 5-phosphate => 5-Phospho-alpha-D-ribose 1-diphosphate. ATP + D-Ribose 5-phosphate <=> AMP + 5-Phospho-alpha-D-ribose 1-diphosphate (R01049, EC 2.7.6.1). Catalysed by ribose-phosphate pyrophosphokinase: J169_01072.
* 3-Methyl-2-oxobutanoic acid => alpha-Isopropylmalate. alpha-Isopropylmalate + CoA <=> Acetyl-CoA + 3-Methyl-2-oxobutanoic acid + H2O (R01213, EC 2.3.3.13). Catalysed by 2-isopropylmalate synthase: J169_03638.
* alpha-Isopropylmalate => (2R,3S)-3-Isopropylmalate. (2R,3S)-3-Isopropylmalate <=> alpha-Isopropylmalate (R10170, EC 4.2.1.33). Catalysed by 3-isopropylmalate/(R)-2-methylmalate dehydratase large subunit: J169_03641; 3-isopropylmalate/(R)-2-methylmalate dehydratase small subunit: J169_03640.
* (2R,3S)-3-Isopropylmalate => 4-Methyl-2-oxopentanoate. (2R,3S)-3-Isopropylmalate + NAD+ <=> 4-Methyl-2-oxopentanoate + CO2 + NADH + H+ (R10052, EC 1.1.1.85). Catalysed by 3-isopropylmalate dehydrogenase: J169_03639.
* L-Aspartate => L-Asparagine. ATP + L-Aspartate + L-Glutamine + H2O <=> AMP + Diphosphate + L-Asparagine + L-Glutamate (R00578, EC 6.3.5.4). Catalysed by asparagine synthase (glutamine-hydrolysing): J169_00159, J169_00167, J169_01576, J169_01618.
* L-Glutamate => L-Glutamine. ATP + L-Glutamate + Ammonia <=> ADP + Orthophosphate + L-Glutamine (R00253, EC 6.3.1.2). Catalysed by glutamine synthetase: J169_00317, J169_02651, J169_02653.
* L-Glutamine => L-Glutamate. 2 L-Glutamate + NADP+ <=> L-Glutamine + 2-Oxoglutarate + NADPH + H+ (R00114, EC 1.4.1.13). Catalysed by glutamate synthase (NADPH) large chain: J169_00142; glutamate synthase (NADPH) small chain: J169_00141.
* L-Threonine <=> Glycine. L-Threonine <=> Glycine + Acetaldehyde (R00751, EC 4.1.2.48). Catalysed by threonine aldolase: J169_00596.
* Glycine <=> L-Serine. 5,10-Methylenetetrahydrofolate + Glycine + H2O <=> Tetrahydrofolate + L-Serine (R00945, EC 2.1.2.1). Catalysed by glycine hydroxymethyltransferase: J169_00862.
* L-Serine => Pyruvate. L-Serine <=> Pyruvate + Ammonia (R00220, EC 4.3.1.17, 4.3.1.19). Catalysed by L-serine dehydratase: J169_03220; threonine dehydratase: J169_00497, J169_03637.
* 2-Oxoglutarate <=> L-Glutamate. L-Alanine + 2-Oxoglutarate <=> Pyruvate + L-Glutamate (R00258, EC 2.6.1.2). Catalysed by alanine-synthesizing transaminase: J169_03679.
* (S)-1-Pyrroline-5-carboxylate => L-Proline. L-Proline + NAD+ <=> (S)-1-Pyrroline-5-carboxylate + NADH + H+ (R01248, EC 1.5.1.2). Catalysed by pyrroline-5-carboxylate reductase: J169_03109.
* O-Phospho-L-serine => L-Cysteine. O-Phospho-L-serine + Hydrogen sulfide <=> L-Cysteine + Orthophosphate (R07274, EC 2.5.1.47). Catalysed by cysteine synthase: J169_03523, J169_03810.
* L-Phenylalanine => L-Tyrosine. Tetrahydrobiopterin + L-Phenylalanine + Oxygen <=> Dihydrobiopterin + L-Tyrosine + H2O (R01795, EC 1.14.16.1). Catalysed by phenylalanine-4-hydroxylase: J169_00286.
* L-Histidinol => L-Histidine. L-Histidinol + 2 NAD+ + H2O <=> L-Histidine + 2 NADH + 2 H+ (R01158, EC 1.1.1.23). Catalysed by histidinol dehydrogenase: J169_01982.
* L-Leucine <=> 4-Methyl-2-oxopentanoate. L-Leucine + 2-Oxoglutarate <=> 4-Methyl-2-oxopentanoate + L-Glutamate (R01090, EC 2.6.1.42). Catalysed by branched-chain amino acid aminotransferase: J169_01049.

Name of this pathway: Biosynthesis of amino acids - Xanthomonas citri pv. citri NT17
KEGG pathway xcn01230
Class: Pathway map

This map presents a modular architecture of the biosynthesis pathways of twenty amino acids, which may be viewed as consisting of the core part and its extensions. The core part is the KEGG module for conversion of three-carbon compounds from glyceraldehyde-3P to pyruvate, together with the pathways around serine and glycine. This KEGG module is the most conserved one in the KEGG MODULE database and is found in almost all the completely sequenced genomes. The extensions are the pathways containing the reaction modules RM001, RM033, RM032, and RM002 for biosynthesis of branched-chain amino acids (left) and basic amino acids (bottom), and the pathways for biosynthesis of histidine and aromatic amino acids (top right). It is interesting to note that the so-called essential amino acids that cannot be synthesized in human and other organisms generally appear in these extensions. Furthermore, the bottom extension of basic amino acids appears to be most divergent containing multiple pathways for lysine biosynthesis and multiple gene sets for arginine biosynthesis.

Modules complete in this genome
* Valine/isoleucine biosynthesis, pyruvate => valine / 2-oxobutanoate => isoleucine (M00019)
* Shikimate pathway, phosphoenolpyruvate + erythrose-4P => chorismate (M00022)
* Tryptophan biosynthesis, chorismate => tryptophan (M00023)
* Phenylalanine biosynthesis, chorismate => phenylpyruvate => phenylalanine (M00024)
* Tyrosine biosynthesis, chorismate => HPP => tyrosine (M00025)
* Histidine biosynthesis, PRPP => histidine (M00026)
* Ornithine biosynthesis, glutamate => ornithine (M00028)
* Cysteine biosynthesis, homocysteine + serine => cysteine (M00338)
* Citrate cycle, first carbon oxidation, oxaloacetate => 2-oxoglutarate (M00010)
* Glycolysis, core module involving three-carbon compounds (M00002)
* PRPP biosynthesis, ribose-5P => PRPP (M00005)
* Pentose phosphate pathway, non-oxidative phase, fructose-6P => ribose-5P (M00007)
* Proline biosynthesis, glutamate => proline (M00015)
* Lysine biosynthesis, succinyl-DAP pathway, aspartate => lysine (M00016)
* Threonine biosynthesis, aspartate => homoserine => threonine (M00018)
* Isoleucine biosynthesis, threonine => 2-oxobutanoate => isoleucine (M00570)
* Leucine biosynthesis, 2-oxoisovalerate => 2-oxoisocaproate (M00432)
* Arginine biosynthesis, glutamate => acetylcitrulline => arginine (M00845)
